One subsystem of tscotoductus (SophiaSantos/DesignOptimizationMicrobialCommunities), a genome-scale metabolic model of an organism or community that the file does not name: 155 reactions.
The model file names no subsystems; reactions are grouped by the subsystem or pathway that their identifiers have in BiGG, VMH, KEGG or MetaCyc, so a group may be only a fragment of its pathway.

1. 2,3-Bisphospho-D-glycerate (extr) => 2,3-Bisphospho-D-glycerate (perip)
   2,3-Bisphospho-D-glycerate [extracellular] -> 2,3-Bisphospho-D-glycerate [periplasmic]

2. 1.0 2,3-Bisphospho-D-glycerate (perip) + 1.0 H+ (perip) => 1.0 2,3-Bisphospho-D-glycerate (cytop) + 1.0 H+ (cytop)
   H+ [periplasmic] + 2,3-Bisphospho-D-glycerate [periplasmic] -> 2,3-Bisphospho-D-glycerate [cytoplasmic] + H+ [cytoplasmic]

3. D-Galactose (extr) => D-Galactose (perip)
   D-Galactose [extracellular] -> D-Galactose [periplasmic]

4. 1.0 D-Galactose (perip) => 1.0 D-Galactose (cytop)
   D-Galactose [periplasmic] -> D-Galactose [cytoplasmic]

5. D-Mannose (extr) => D-Mannose (perip)
   D-Mannose [extracellular] -> D-Mannose [periplasmic]

6. 1.0 D-Mannose (perip) => 1.0 D-Mannose (cytop)
   D-Mannose [periplasmic] -> D-Mannose [cytoplasmic]

7. N-Acyl-D-mannosamine (extr) => N-Acyl-D-mannosamine (perip)
   N-Acyl-D-mannosamine [extracellular] -> N-Acyl-D-mannosamine [periplasmic]

8. 1.0 N-Acyl-D-mannosamine (perip) => 1.0 N-Acyl-D-mannosamine (cytop)
   N-Acyl-D-mannosamine [periplasmic] -> N-Acyl-D-mannosamine [cytoplasmic]

9. Dextrin (extr) => Dextrin (cytop)
   Dextrin [extracellular] -> Dextrin [cytoplasmic]

10. Phosphoenolpyruvate (extr) => Phosphoenolpyruvate (perip)
   Phosphoenolpyruvate [extracellular] -> Phosphoenolpyruvate [periplasmic]

11. 1.0 Phosphoenolpyruvate (perip) + 1.0 H+ (perip) => 1.0 Phosphoenolpyruvate (cytop) + 1.0 H+ (cytop)
   H+ [periplasmic] + Phosphoenolpyruvate [periplasmic] -> Phosphoenolpyruvate [cytoplasmic] + H+ [cytoplasmic]

12. Cyanide ion (cytop) <=> Cyanide ion (extr)
   Cyanide ion [cytoplasmic] <-> Cyanide ion [extracellular]

13. ATP (cytop) + H2O (cytop) + Carnosine (extr) => Carnosine (perip) + Orthophosphate (cytop) + ADP (cytop)
   Carnosine [extracellular] + ATP [cytoplasmic] + H2O [cytoplasmic] -> Carnosine [periplasmic] + ADP [cytoplasmic] + Orthophosphate [cytoplasmic]

14. Carnosine (perip) + Orthophosphate (cytop) + ADP (cytop) => ATP (cytop) + H2O (cytop) + Carnosine (cytop)
   Carnosine [periplasmic] + ADP [cytoplasmic] + Orthophosphate [cytoplasmic] -> Carnosine [cytoplasmic] + ATP [cytoplasmic] + H2O [cytoplasmic]

15. alpha-D-Glucose (extr) => alpha-D-Glucose (perip)
   alpha-D-Glucose [extracellular] -> alpha-D-Glucose [periplasmic]

16. alpha-D-Glucose (perip) => alpha-D-Glucose (cytop)
   alpha-D-Glucose [periplasmic] -> alpha-D-Glucose [cytoplasmic]

17. Amylose (extr) => Amylose (cytop)
   Amylose [extracellular] -> Amylose [cytoplasmic]

18. Sulfur (cytop) <=> Sulfur (extr)
   Sulfur [cytoplasmic] <-> Sulfur [extracellular]

19. Fe2+ (cytop) <=> Fe2+ (extr)
   Fe2+ [cytoplasmic] <-> Fe2+ [extracellular]

20. N-Acetyl-D-mannosamine (extr) => N-Acetyl-D-mannosamine (perip)
   N-Acetyl-D-mannosamine [extracellular] -> N-Acetyl-D-mannosamine [periplasmic]

21. 1.0 N-Acetyl-D-mannosamine (perip) => 1.0 N-Acetyl-D-mannosamine (cytop)
   N-Acetyl-D-mannosamine [periplasmic] -> N-Acetyl-D-mannosamine [cytoplasmic]

22. Nicotinamide (extr) => Nicotinamide (perip)
   Nicotinamide [extracellular] -> Nicotinamide [periplasmic]

23. 1.0 H2O (cytop) + 1.0 Nicotinamide (perip) + 1.0 ATP (cytop) => 1.0 Nicotinamide (cytop) + 1.0 ADP (cytop) + 1.0 Orthophosphate (cytop)
   Nicotinamide [periplasmic] + ATP [cytoplasmic] + H2O [cytoplasmic] -> ADP [cytoplasmic] + Nicotinamide [cytoplasmic] + Orthophosphate [cytoplasmic]

24. D-Glucose (extr) => D-Glucose (perip)
   D-Glucose [extracellular] -> D-Glucose [periplasmic]

25. 1.0 D-Glucose (perip) => 1.0 D-Glucose (cytop)
   D-Glucose [periplasmic] -> D-Glucose [cytoplasmic]

26. Biotin (extr) => Biotin (perip)
   Biotin [extracellular] -> Biotin [periplasmic]

27. 1.0 H2O (cytop) + 1.0 Biotin (perip) + 1.0 ATP (cytop) => 1.0 Biotin (cytop) + 1.0 ADP (cytop) + 1.0 Orthophosphate (cytop)
   Biotin [periplasmic] + ATP [cytoplasmic] + H2O [cytoplasmic] -> ADP [cytoplasmic] + Biotin [cytoplasmic] + Orthophosphate [cytoplasmic]

28. 1.0 Biotin (perip) => 1.0 Biotin (cytop)
   Biotin [periplasmic] -> Biotin [cytoplasmic]

29. Ammonia (cytop) <=> Ammonia (extr)
   Ammonia [cytoplasmic] <-> Ammonia [extracellular]

30. D-Alanyl-D-alanine (extr) => D-Alanyl-D-alanine (perip)
   D-Alanyl-D-alanine [extracellular] -> D-Alanyl-D-alanine [periplasmic]

31. 1.0 H2O (cytop) + 1.0 ATP (cytop) + 1.0 D-Alanyl-D-alanine (perip) => 1.0 ADP (cytop) + 1.0 Orthophosphate (cytop) + 1.0 D-Alanyl-D-alanine (cytop)
   D-Alanyl-D-alanine [periplasmic] + ATP [cytoplasmic] + H2O [cytoplasmic] -> ADP [cytoplasmic] + Orthophosphate [cytoplasmic] + D-Alanyl-D-alanine [cytoplasmic]

32. 1.0 H2O (cytop) + 1.0 ATP (cytop) + 1.0 D-Alanyl-D-alanine (cytop) => 1.0 ADP (cytop) + 1.0 Orthophosphate (cytop) + 1.0 D-Alanyl-D-alanine (perip)
   ATP [cytoplasmic] + H2O [cytoplasmic] + D-Alanyl-D-alanine [cytoplasmic] -> D-Alanyl-D-alanine [periplasmic] + ADP [cytoplasmic] + Orthophosphate [cytoplasmic]

33. 1.0 H2O (perip) + 1.0 ATP (perip) + 1.0 D-Alanyl-D-alanine (cytop) => 1.0 ADP (perip) + 1.0 Orthophosphate (perip) + 1.0 D-Alanyl-D-alanine (perip)
   ATP [periplasmic] + H2O [periplasmic] + D-Alanyl-D-alanine [cytoplasmic] -> D-Alanyl-D-alanine [periplasmic] + Orthophosphate [periplasmic] + ADP [periplasmic]

34. ATP (cytop) + H2O (cytop) + Sucrose (extr) => Orthophosphate (cytop) + ADP (cytop) + Sucrose (perip)
   ATP [cytoplasmic] + Sucrose [extracellular] + H2O [cytoplasmic] -> ADP [cytoplasmic] + Orthophosphate [cytoplasmic] + Sucrose [periplasmic]

35. 1.0 H2O (cytop) + 1.0 ATP (cytop) + 1.0 Sucrose (perip) => 1.0 ADP (cytop) + 1.0 Orthophosphate (cytop) + 1.0 Sucrose (cytop)
   Sucrose [periplasmic] + ATP [cytoplasmic] + H2O [cytoplasmic] -> ADP [cytoplasmic] + Orthophosphate [cytoplasmic] + Sucrose [cytoplasmic]

36. Pyridoxal phosphate (extr) => Pyridoxal phosphate (perip)
   Pyridoxal phosphate [extracellular] -> Pyridoxal phosphate [periplasmic]

37. 1.0 H2O (cytop) + 1.0 ATP (cytop) + 1.0 Pyridoxal phosphate (perip) => 1.0 ADP (cytop) + 1.0 Orthophosphate (cytop) + 1.0 Pyridoxal phosphate (cytop)
   Pyridoxal phosphate [periplasmic] + ATP [cytoplasmic] + H2O [cytoplasmic] -> ADP [cytoplasmic] + Pyridoxal phosphate [cytoplasmic] + Orthophosphate [cytoplasmic]

38. Hydrogen sulfide (cytop) <=> Hydrogen sulfide (extr)
   Hydrogen sulfide [cytoplasmic] <-> Hydrogen sulfide [extracellular]

39. Diphosphate (cytop) <=> Diphosphate (extr)
   Diphosphate [cytoplasmic] <-> Diphosphate [extracellular]

40. Glutathione (extr) => Glutathione (perip)
   Glutathione [extracellular] -> Glutathione [periplasmic]

41. 1.0 H2O (cytop) + 1.0 ATP (cytop) + 1.0 Glutathione (perip) => 1.0 Glutathione (cytop) + 1.0 ADP (cytop) + 1.0 Orthophosphate (cytop)
   Glutathione [periplasmic] + ATP [cytoplasmic] + H2O [cytoplasmic] -> ADP [cytoplasmic] + Orthophosphate [cytoplasmic] + Glutathione [cytoplasmic]

42. 1.0 H2O (perip) + 1.0 ATP (perip) + 1.0 Glutathione (cytop) => 1.0 Glutathione (perip) + 1.0 ADP (perip) + 1.0 Orthophosphate (perip)
   ATP [periplasmic] + H2O [periplasmic] + Glutathione [cytoplasmic] -> Glutathione [periplasmic] + Orthophosphate [periplasmic] + ADP [periplasmic]

43. Nicotinate (extr) => Nicotinate (perip)
   Nicotinate [extracellular] -> Nicotinate [periplasmic]

44. 1.0 H2O (cytop) + 1.0 Nicotinate (perip) + 1.0 ATP (cytop) => 1.0 Nicotinate (cytop) + 1.0 ADP (cytop) + 1.0 Orthophosphate (cytop)
   Nicotinate [periplasmic] + ATP [cytoplasmic] + H2O [cytoplasmic] -> ADP [cytoplasmic] + Orthophosphate [cytoplasmic] + Nicotinate [cytoplasmic]

45. 1.0 Riboflavin (cytop) + 1.0 H+ (perip) => 1.0 Riboflavin (perip) + 1.0 H+ (cytop)
   H+ [periplasmic] + Riboflavin [cytoplasmic] -> Riboflavin [periplasmic] + H+ [cytoplasmic]

46. Riboflavin (perip) + H+ (extr) => Riboflavin (extr) + H+ (perip)
   H+ [extracellular] + Riboflavin [periplasmic] -> Riboflavin [extracellular] + H+ [periplasmic]

47. L-Alanine (extr) => L-Alanine (perip)
   L-Alanine [extracellular] -> L-Alanine [periplasmic]

48. 1.0 L-Alanine (perip) + 1.0 H+ (perip) => 1.0 L-Alanine (cytop) + 1.0 H+ (cytop)
   H+ [periplasmic] + L-Alanine [periplasmic] -> L-Alanine [cytoplasmic] + H+ [cytoplasmic]

49. L-Carnitine (extr) => L-Carnitine (perip)
   L-Carnitine [extracellular] -> L-Carnitine [periplasmic]

50. 1.0 H2O (cytop) + 1.0 ATP (cytop) + 1.0 L-Carnitine (perip) => 1.0 L-Carnitine (cytop) + 1.0 ADP (cytop) + 1.0 Orthophosphate (cytop)
   L-Carnitine [periplasmic] + ATP [cytoplasmic] + H2O [cytoplasmic] -> ADP [cytoplasmic] + L-Carnitine [cytoplasmic] + Orthophosphate [cytoplasmic]

51. 1.0 L-Carnitine (perip) + 1.0 H+ (perip) => 1.0 L-Carnitine (cytop) + 1.0 H+ (cytop)
   L-Carnitine [periplasmic] + H+ [periplasmic] -> L-Carnitine [cytoplasmic] + H+ [cytoplasmic]

52. D-Glycerate (extr) => D-Glycerate (perip)
   D-Glycerate [extracellular] -> D-Glycerate [periplasmic]

53. 1.0 D-Glycerate (perip) + 1.0 H+ (perip) => 1.0 D-Glycerate (cytop) + 1.0 H+ (cytop)
   D-Glycerate [periplasmic] + H+ [periplasmic] -> D-Glycerate [cytoplasmic] + H+ [cytoplasmic]

54. Cyclomaltodextrin (extr) => Cyclomaltodextrin (cytop)
   Cyclomaltodextrin [extracellular] -> Cyclomaltodextrin [cytoplasmic]

55. alpha-D-Galactose (extr) => alpha-D-Galactose (perip)
   alpha-D-Galactose [extracellular] -> alpha-D-Galactose [periplasmic]

56. 1.0 alpha-D-Galactose (perip) => 1.0 alpha-D-Galactose (cytop)
   alpha-D-Galactose [periplasmic] -> alpha-D-Galactose [cytoplasmic]

57. H+ (cytop) <=> H+ (extr)
   H+ [cytoplasmic] <-> H+ [extracellular]

58. HCO3- (cytop) <=> HCO3- (extr)
   HCO3- [cytoplasmic] <-> HCO3- [extracellular]

59. ATP (perip) + H2O (perip) + Orthophosphate (extr) => 2 Orthophosphate (perip) + ADP (perip)
   ATP [periplasmic] + H2O [periplasmic] + Orthophosphate [extracellular] -> 2 Orthophosphate [periplasmic] + ADP [periplasmic]

60. Putrescine (extr) => Putrescine (perip)
   Putrescine [extracellular] -> Putrescine [periplasmic]

61. 1.0 H2O (cytop) + 1.0 Putrescine (perip) + 1.0 ATP (cytop) => 1.0 Putrescine (cytop) + 1.0 ADP (cytop) + 1.0 Orthophosphate (cytop)
   ATP [cytoplasmic] + H2O [cytoplasmic] + Putrescine [periplasmic] -> Putrescine [cytoplasmic] + ADP [cytoplasmic] + Orthophosphate [cytoplasmic]

62. 1.0 H2O (perip) + 1.0 Putrescine (cytop) + 1.0 ATP (perip) => 1.0 Putrescine (perip) + 1.0 ADP (perip) + 1.0 Orthophosphate (perip)
   ATP [periplasmic] + Putrescine [cytoplasmic] + H2O [periplasmic] -> Orthophosphate [periplasmic] + ADP [periplasmic] + Putrescine [periplasmic]

63. Maltose (extr) + ATP (cytop) + H2O (cytop) => Maltose (perip) + Orthophosphate (cytop) + ADP (cytop)
   Maltose [extracellular] + ATP [cytoplasmic] + H2O [cytoplasmic] -> ADP [cytoplasmic] + Maltose [periplasmic] + Orthophosphate [cytoplasmic]

64. 1.0 Maltose (perip) => 1.0 Maltose (cytop)
   Maltose [periplasmic] -> Maltose [cytoplasmic]

65. 1.0 H2O (cytop) + 1.0 ATP (cytop) + 1.0 Maltose (perip) => 1.0 ADP (cytop) + 1.0 Orthophosphate (cytop) + 1.0 Maltose (cytop)
   Maltose [periplasmic] + ATP [cytoplasmic] + H2O [cytoplasmic] -> ADP [cytoplasmic] + Maltose [cytoplasmic] + Orthophosphate [cytoplasmic]

66. L-Carnitine (extr) => L-Carnitine (perip)
   L-Carnitine [extracellular] -> L-Carnitine [periplasmic]

67. D-Sorbitol (extr) => D-Sorbitol (perip)
   D-Sorbitol [extracellular] -> D-Sorbitol [periplasmic]

68. 1.0 D-Sorbitol (perip) => 1.0 D-Sorbitol (cytop)
   D-Sorbitol [periplasmic] -> D-Sorbitol [cytoplasmic]

69. 3-Methyl-2-oxobutanoic acid (extr) => 3-Methyl-2-oxobutanoic acid (perip)
   3-Methyl-2-oxobutanoic acid [extracellular] -> 3-Methyl-2-oxobutanoic acid [periplasmic]

70. 1.0 3-Methyl-2-oxobutanoic acid (perip) + 1.0 H+ (perip) => 1.0 3-Methyl-2-oxobutanoic acid (cytop) + 1.0 H+ (cytop)
   H+ [periplasmic] + 3-Methyl-2-oxobutanoic acid [periplasmic] -> 3-Methyl-2-oxobutanoic acid [cytoplasmic] + H+ [cytoplasmic]

71. Glycine (extr) => Glycine (perip)
   Glycine [extracellular] -> Glycine [periplasmic]

72. 1.0 Glycine (perip) + 1.0 H+ (perip) => 1.0 Glycine (cytop) + 1.0 H+ (cytop)
   Glycine [periplasmic] + H+ [periplasmic] -> Glycine [cytoplasmic] + H+ [cytoplasmic]

73. CO2 (cytop) <=> CO2 (extr)
   CO2 [cytoplasmic] <-> CO2 [extracellular]

74. beta-D-Glucose (extr) => beta-D-Glucose (perip)
   beta-D-Glucose [extracellular] -> beta-D-Glucose [periplasmic]

75. 1.0 beta-D-Glucose (perip) => 1.0 beta-D-Glucose (cytop)
   beta-D-Glucose [periplasmic] -> beta-D-Glucose [cytoplasmic]

76. 2-Oxoglutarate (extr) => 2-Oxoglutarate (perip)
   2-Oxoglutarate [extracellular] -> 2-Oxoglutarate [periplasmic]

77. 1.0 2-Oxoglutarate (perip) => 1.0 2-Oxoglutarate (cytop)
   2-Oxoglutarate [periplasmic] -> 2-Oxoglutarate [cytoplasmic]

78. 2-Oxobutanoate (extr) => 2-Oxobutanoate (perip)
   2-Oxobutanoate [extracellular] -> 2-Oxobutanoate [periplasmic]

79. 1.0 2-Oxobutanoate (perip) + 1.0 H+ (perip) => 1.0 2-Oxobutanoate (cytop) + 1.0 H+ (cytop)
   H+ [periplasmic] + 2-Oxobutanoate [periplasmic] -> 2-Oxobutanoate [cytoplasmic] + H+ [cytoplasmic]

80. Sulfate (cytop) <=> Sulfate (extr)
   Sulfate [cytoplasmic] <-> Sulfate [extracellular]

81. 3-Phospho-D-glycerate (extr) => 3-Phospho-D-glycerate (perip)
   3-Phospho-D-glycerate [extracellular] -> 3-Phospho-D-glycerate [periplasmic]

82. 1.0 3-Phospho-D-glycerate (perip) + 1.0 H+ (perip) => 1.0 H+ (cytop) + 1.0 3-Phospho-D-glycerate (cytop)
   H+ [periplasmic] + 3-Phospho-D-glycerate [periplasmic] -> 3-Phospho-D-glycerate [cytoplasmic] + H+ [cytoplasmic]

83. 1.0 Fe3+ (perip) + 1.0 H+ (perip) => 1.0 H+ (cytop) + 1.0 Fe3+ (cytop)
   Fe3+ [periplasmic] + H+ [periplasmic] -> Fe3+ [cytoplasmic] + H+ [cytoplasmic]

84. Fe3+ (cytop) <=> Fe3+ (extr)
   Fe3+ [cytoplasmic] <-> Fe3+ [extracellular]

85. Biotin (extr) => Biotin (perip)
   Biotin [extracellular] -> Biotin [periplasmic]

86. Maltodextrin (extr) => Maltodextrin (cytop)
   Maltodextrin [extracellular] -> Maltodextrin [cytoplasmic]

87. 3-Phospho-D-glyceroyl phosphate (extr) => 3-Phospho-D-glyceroyl phosphate (perip)
   3-Phospho-D-glyceroyl phosphate [extracellular] -> 3-Phospho-D-glyceroyl phosphate [periplasmic]

88. 1.0 3-Phospho-D-glyceroyl phosphate (perip) + 1.0 H+ (perip) => 1.0 H+ (cytop) + 1.0 3-Phospho-D-glyceroyl phosphate (cytop)
   3-Phospho-D-glyceroyl phosphate [periplasmic] + H+ [periplasmic] -> 3-Phospho-D-glyceroyl phosphate [cytoplasmic] + H+ [cytoplasmic]

89. L-Glutamate (extr) => L-Glutamate (perip)
   L-Glutamate [extracellular] -> L-Glutamate [periplasmic]

90. L-Glutamate (perip) + H+ (perip) => L-Glutamate (cytop) + H+ (cytop)
   H+ [periplasmic] + L-Glutamate [periplasmic] -> L-Glutamate [cytoplasmic] + H+ [cytoplasmic]

91. 1.0 H2O (cytop) + 1.0 ATP (cytop) + 1.0 Orthophosphate (perip) => 1.0 ADP (cytop) + 2.0 Orthophosphate (cytop)
   Orthophosphate [periplasmic] + ATP [cytoplasmic] + H2O [cytoplasmic] -> ADP [cytoplasmic] + 2 Orthophosphate [cytoplasmic]

92. Glycolaldehyde (extr) <=> Glycolaldehyde (perip)
   Glycolaldehyde [extracellular] <-> Glycolaldehyde [periplasmic]

93. 1.0 Glycolaldehyde (perip) <=> 1.0 Glycolaldehyde (cytop)
   Glycolaldehyde [periplasmic] <-> Glycolaldehyde [cytoplasmic]

94. H2O (cytop) <=> H2O (extr)
   H2O [cytoplasmic] <-> H2O [extracellular]

95. gamma-L-Glutamyl-L-cysteine (extr) => gamma-L-Glutamyl-L-cysteine (perip)
   gamma-L-Glutamyl-L-cysteine [extracellular] -> gamma-L-Glutamyl-L-cysteine [periplasmic]

96. 1.0 H2O (cytop) + 1.0 gamma-L-Glutamyl-L-cysteine (perip) + 1.0 ATP (cytop) => 1.0 gamma-L-Glutamyl-L-cysteine (cytop) + 1.0 ADP (cytop) + 1.0 Orthophosphate (cytop)
   gamma-L-Glutamyl-L-cysteine [periplasmic] + ATP [cytoplasmic] + H2O [cytoplasmic] -> ADP [cytoplasmic] + gamma-L-Glutamyl-L-cysteine [cytoplasmic] + Orthophosphate [cytoplasmic]

97. 1.0 H2O (cytop) + 1.0 gamma-L-Glutamyl-L-cysteine (cytop) + 1.0 ATP (cytop) => 1.0 gamma-L-Glutamyl-L-cysteine (perip) + 1.0 ADP (cytop) + 1.0 Orthophosphate (cytop)
   gamma-L-Glutamyl-L-cysteine [cytoplasmic] + ATP [cytoplasmic] + H2O [cytoplasmic] -> gamma-L-Glutamyl-L-cysteine [periplasmic] + ADP [cytoplasmic] + Orthophosphate [cytoplasmic]

98. 1.0 H2O (perip) + 1.0 gamma-L-Glutamyl-L-cysteine (cytop) + 1.0 ATP (perip) => 1.0 gamma-L-Glutamyl-L-cysteine (perip) + 1.0 ADP (perip) + 1.0 Orthophosphate (perip)
   ATP [periplasmic] + H2O [periplasmic] + gamma-L-Glutamyl-L-cysteine [cytoplasmic] -> gamma-L-Glutamyl-L-cysteine [periplasmic] + Orthophosphate [periplasmic] + ADP [periplasmic]

99. N-Acetyl-alpha-D-glucosamine 1-phosphate (extr) => N-Acetyl-alpha-D-glucosamine 1-phosphate (perip)
   N-Acetyl-alpha-D-glucosamine 1-phosphate [extracellular] -> N-Acetyl-alpha-D-glucosamine 1-phosphate [periplasmic]

100. 1.0 N-Acetyl-alpha-D-glucosamine 1-phosphate (perip) => 1.0 N-Acetyl-alpha-D-glucosamine 1-phosphate (cytop)
   N-Acetyl-alpha-D-glucosamine 1-phosphate [periplasmic] -> N-Acetyl-alpha-D-glucosamine 1-phosphate [cytoplasmic]

101. Betaine (extr) => Betaine (perip)
   Betaine [extracellular] -> Betaine [periplasmic]

102. 1.0 Betaine (perip) + 1.0 H+ (perip) => 1.0 Betaine (cytop) + 1.0 H+ (cytop)
   Betaine [periplasmic] + H+ [periplasmic] -> Betaine [cytoplasmic] + H+ [cytoplasmic]

103. D-Fructose (extr) => D-Fructose (perip)
   D-Fructose [extracellular] -> D-Fructose [periplasmic]

104. 1.0 D-Fructose (perip) => 1.0 D-Fructose (cytop)
   D-Fructose [periplasmic] -> D-Fructose [cytoplasmic]

105. Thiocyanate (cytop) <=> Thiocyanate (extr)
   Thiocyanate [cytoplasmic] <-> Thiocyanate [extracellular]

106. Acetate (extr) => Acetate (perip)
   Acetate [extracellular] -> Acetate [periplasmic]

107. 1.0 Acetate (perip) + 1.0 H+ (perip) => 1.0 H+ (cytop) + 1.0 Acetate (cytop)
   Acetate [periplasmic] + H+ [periplasmic] -> Acetate [cytoplasmic] + H+ [cytoplasmic]

108. Orotate (extr) => Orotate (perip)
   Orotate [extracellular] -> Orotate [periplasmic]

109. 1.0 Orotate (perip) + 1.0 H+ (perip) => 1.0 H+ (cytop) + 1.0 Orotate (cytop)
   Orotate [periplasmic] + H+ [periplasmic] -> Orotate [cytoplasmic] + H+ [cytoplasmic]

110. L-Glutamine (extr) => L-Glutamine (perip)
   L-Glutamine [extracellular] -> L-Glutamine [periplasmic]

111. 1.0 L-Glutamine (perip) + 1.0 H+ (perip) => 1.0 H+ (cytop) + 1.0 L-Glutamine (cytop)
   L-Glutamine [periplasmic] + H+ [periplasmic] -> L-Glutamine [cytoplasmic] + H+ [cytoplasmic]

112. D-Glyceraldehyde (extr) => D-Glyceraldehyde (perip)
   D-Glyceraldehyde [extracellular] -> D-Glyceraldehyde [periplasmic]

113. 1.0 D-Glyceraldehyde (perip) => 1.0 D-Glyceraldehyde (cytop)
   D-Glyceraldehyde [periplasmic] -> D-Glyceraldehyde [cytoplasmic]

114. (S)-3-Methyl-2-oxopentanoic acid (extr) => (S)-3-Methyl-2-oxopentanoic acid (perip)
   (S)-3-Methyl-2-oxopentanoic acid [extracellular] -> (S)-3-Methyl-2-oxopentanoic acid [periplasmic]

115. 1.0 (S)-3-Methyl-2-oxopentanoic acid (perip) + 1.0 H+ (perip) => 1.0 (S)-3-Methyl-2-oxopentanoic acid (cytop) + 1.0 H+ (cytop)
   H+ [periplasmic] + (S)-3-Methyl-2-oxopentanoic acid [periplasmic] -> (S)-3-Methyl-2-oxopentanoic acid [cytoplasmic] + H+ [cytoplasmic]

116. Thiamine (extr) => Thiamine (perip)
   Thiamine [extracellular] -> Thiamine [periplasmic]

117. 1.0 H2O (cytop) + 1.0 ATP (cytop) + 1.0 Thiamine (perip) => 1.0 Thiamine (cytop) + 1.0 ADP (cytop) + 1.0 Orthophosphate (cytop)
   Thiamine [periplasmic] + ATP [cytoplasmic] + H2O [cytoplasmic] -> ADP [cytoplasmic] + Orthophosphate [cytoplasmic] + Thiamine [cytoplasmic]

118. Oxygen (cytop) <=> Oxygen (extr)
   Oxygen [cytoplasmic] <-> Oxygen [extracellular]

119. Cys-Gly (extr) => Cys-Gly (perip)
   Cys-Gly [extracellular] -> Cys-Gly [periplasmic]

120. 1.0 H2O (cytop) + 1.0 Cys-Gly (perip) + 1.0 ATP (cytop) => 1.0 Cys-Gly (cytop) + 1.0 ADP (cytop) + 1.0 Orthophosphate (cytop)
   Cys-Gly [periplasmic] + ATP [cytoplasmic] + H2O [cytoplasmic] -> ADP [cytoplasmic] + Cys-Gly [cytoplasmic] + Orthophosphate [cytoplasmic]

121. 1.0 H2O (perip) + 1.0 Cys-Gly (cytop) + 1.0 ATP (perip) => 1.0 Cys-Gly (perip) + 1.0 ADP (perip) + 1.0 Orthophosphate (perip)
   ATP [periplasmic] + H2O [periplasmic] + Cys-Gly [cytoplasmic] -> Cys-Gly [periplasmic] + Orthophosphate [periplasmic] + ADP [periplasmic]

122. 1.0 H2O (cytop) + 1.0 Cys-Gly (cytop) + 1.0 ATP (cytop) => 1.0 Cys-Gly (perip) + 1.0 ADP (cytop) + 1.0 Orthophosphate (cytop)
   Cys-Gly [cytoplasmic] + ATP [cytoplasmic] + H2O [cytoplasmic] -> Cys-Gly [periplasmic] + ADP [cytoplasmic] + Orthophosphate [cytoplasmic]

123. Thiosulfate (cytop) <=> Thiosulfate (extr)
   Thiosulfate [cytoplasmic] <-> Thiosulfate [extracellular]

124. 2-Phospho-D-glycerate (extr) => 2-Phospho-D-glycerate (perip)
   2-Phospho-D-glycerate [extracellular] -> 2-Phospho-D-glycerate [periplasmic]

125. 1.0 2-Phospho-D-glycerate (perip) + 1.0 H+ (perip) => 1.0 H+ (cytop) + 1.0 2-Phospho-D-glycerate (cytop)
   2-Phospho-D-glycerate [periplasmic] + H+ [periplasmic] -> 2-Phospho-D-glycerate [cytoplasmic] + H+ [cytoplasmic]

126. Maltose (extr) => Maltose (perip)
   Maltose [extracellular] -> Maltose [periplasmic]

127. (S)-1-Pyrroline-5-carboxylate (extr) => (S)-1-Pyrroline-5-carboxylate (perip)
   (S)-1-Pyrroline-5-carboxylate [extracellular] -> (S)-1-Pyrroline-5-carboxylate [periplasmic]

128. 1.0 (S)-1-Pyrroline-5-carboxylate (perip) + 1.0 H+ (perip) => 1.0 H+ (cytop) + 1.0 (S)-1-Pyrroline-5-carboxylate (cytop)
   (S)-1-Pyrroline-5-carboxylate [periplasmic] + H+ [periplasmic] -> (S)-1-Pyrroline-5-carboxylate [cytoplasmic] + H+ [cytoplasmic]

129. L-Proline (extr) => L-Proline (perip)
   L-Proline [extracellular] -> L-Proline [periplasmic]

130. H+ (perip) + L-Proline (perip) => H+ (cytop) + L-Proline (cytop)
   L-Proline [periplasmic] + H+ [periplasmic] -> L-Proline [cytoplasmic] + H+ [cytoplasmic]

131. NADH (cytop) + Ubiquinone (cytop) + 5 H+ (cytop) <=> NAD+ (cytop) + Ubiquinol (cytop) + 4 H+ (perip)
   NADH [cytoplasmic] + Ubiquinone [cytoplasmic] + 5 H+ [cytoplasmic] <-> Ubiquinol [cytoplasmic] + 4 H+ [periplasmic] + NAD+ [cytoplasmic]

132. Starch (extr) => Starch (cytop)
   Starch [extracellular] -> Starch [cytoplasmic]

133. Orthophosphate (cytop) + ADP (cytop) + 4 H+ (perip) <=> ATP (cytop) + H2O (cytop) + 4 H+ (cytop)
   ADP [cytoplasmic] + 4 H+ [periplasmic] + Orthophosphate [cytoplasmic] <-> ATP [cytoplasmic] + H2O [cytoplasmic] + 4 H+ [cytoplasmic]

134. Orthophosphate (cytop) <=> Orthophosphate (extr)
   Orthophosphate [cytoplasmic] <-> Orthophosphate [extracellular]

135. 4-Methyl-2-oxopentanoate (extr) => 4-Methyl-2-oxopentanoate (perip)
   4-Methyl-2-oxopentanoate [extracellular] -> 4-Methyl-2-oxopentanoate [periplasmic]

136. 1.0 4-Methyl-2-oxopentanoate (perip) + 1.0 H+ (perip) => 1.0 H+ (cytop) + 1.0 4-Methyl-2-oxopentanoate (cytop)
   4-Methyl-2-oxopentanoate [periplasmic] + H+ [periplasmic] -> 4-Methyl-2-oxopentanoate [cytoplasmic] + H+ [cytoplasmic]

137. Pyruvate (extr) => Pyruvate (perip)
   Pyruvate [extracellular] -> Pyruvate [periplasmic]

138. 1.0 Pyruvate (perip) + 1.0 H+ (perip) => 1.0 Pyruvate (cytop) + 1.0 H+ (cytop)
   H+ [periplasmic] + Pyruvate [periplasmic] -> Pyruvate [cytoplasmic] + H+ [cytoplasmic]

139. (R)-Pantoate (extr) => (R)-Pantoate (perip)
   (R)-Pantoate [extracellular] -> (R)-Pantoate [periplasmic]

140. 1.0 (R)-Pantoate (perip) + 1.0 H+ (perip) => 1.0 (R)-Pantoate (cytop) + 1.0 H+ (cytop)
   H+ [periplasmic] + (R)-Pantoate [periplasmic] -> (R)-Pantoate [cytoplasmic] + H+ [cytoplasmic]

141. Spermidine (extr) => Spermidine (perip)
   Spermidine [extracellular] -> Spermidine [periplasmic]

142. 1.0 H2O (cytop) + 1.0 ATP (cytop) + 1.0 Spermidine (perip) => 1.0 ADP (cytop) + 1.0 Orthophosphate (cytop) + 1.0 Spermidine (cytop)
   Spermidine [periplasmic] + ATP [cytoplasmic] + H2O [cytoplasmic] -> Spermidine [cytoplasmic] + ADP [cytoplasmic] + Orthophosphate [cytoplasmic]

143. 1.0 H2O (perip) + 1.0 ATP (perip) + 1.0 Spermidine (cytop) => 1.0 ADP (perip) + 1.0 Orthophosphate (perip) + 1.0 Spermidine (perip)
   Spermidine [cytoplasmic] + ATP [periplasmic] + H2O [periplasmic] -> Orthophosphate [periplasmic] + ADP [periplasmic] + Spermidine [periplasmic]

144. Glycerol (extr) => Glycerol (perip)
   Glycerol [extracellular] -> Glycerol [periplasmic]

145. 1.0 Glycerol (perip) => 1.0 Glycerol (cytop)
   Glycerol [periplasmic] -> Glycerol [cytoplasmic]

146. ATP (cytop) + H2O (cytop) + alpha,alpha-Trehalose (extr) => Orthophosphate (cytop) + ADP (cytop) + alpha,alpha-Trehalose (perip)
   alpha,alpha-Trehalose [extracellular] + ATP [cytoplasmic] + H2O [cytoplasmic] -> ADP [cytoplasmic] + alpha,alpha-Trehalose [periplasmic] + Orthophosphate [cytoplasmic]

147. 1.0 H2O (cytop) + 1.0 alpha,alpha-Trehalose (perip) + 1.0 ATP (cytop) => 1.0 alpha,alpha-Trehalose (cytop) + 1.0 ADP (cytop) + 1.0 Orthophosphate (cytop)
   alpha,alpha-Trehalose [periplasmic] + ATP [cytoplasmic] + H2O [cytoplasmic] -> ADP [cytoplasmic] + alpha,alpha-Trehalose [cytoplasmic] + Orthophosphate [cytoplasmic]

148. Ubiquinol (cytop) + 4 H+ (cytop) + 4 Ferricytochrome c (cytop) => Ubiquinone (cytop) + 6 H+ (perip) + 4 Ferrocytochrome c (cytop)
   Ubiquinol [cytoplasmic] + 4 Ferricytochrome c [cytoplasmic] + 4 H+ [cytoplasmic] -> 4 Ferrocytochrome c [cytoplasmic] + 6 H+ [periplasmic] + Ubiquinone [cytoplasmic]

149. 0.5 Oxygen (cytop) + 6 H+ (cytop) + 2 Ferrocytochrome c (cytop) => 2 H2O (cytop) + 4 H+ (perip) + 2 Ferricytochrome c (cytop)
   0.5 Oxygen [cytoplasmic] + 2 Ferrocytochrome c [cytoplasmic] + 6 H+ [cytoplasmic] -> 2 Ferricytochrome c [cytoplasmic] + 4 H+ [periplasmic] + 2 H2O [cytoplasmic]

150. Nitrate (cytop) <=> Nitrate (extr)
   Nitrate [cytoplasmic] <-> Nitrate [extracellular]

151. Nitrate (extr) => Nitrate (perip)
   Nitrate [extracellular] -> Nitrate [periplasmic]

152. 1.0 Nitrate (perip) => 1.0 Nitrate (cytop)
   Nitrate [periplasmic] -> Nitrate [cytoplasmic]

153. Nitrite (extr) => Nitrite (perip)
   Nitrite [extracellular] -> Nitrite [periplasmic]

154. 1.0 Nitrite (perip) => 1.0 Nitrite (cytop)
   Nitrite [periplasmic] -> Nitrite [cytoplasmic]

155. Nitrite (cytop) <=> Nitrite (extr)
   Nitrite [cytoplasmic] <-> Nitrite [extracellular]

Subsystem: Transport